A KEGG organism pathway
Organism: Azospirillum sp. TSA2s (Prokaryotes > Bacteria > Alphaproteobacteria > Azospirillum)
Genes are placed on KEGG's reference pathway by orthology. The organism may not use every step.
Only part of this genome's gene assignments is listed here.

## Genes
- htpG (E6C67_29540): molecular chaperone HtpG [K04079]

This pathway is Protein processing in endoplasmic reticulum - Azospirillum sp. TSA2s.
KEGG pathway azp04141
Class: Genetic Information Processing > Folding, sorting and degradation
